# C5-Branched dibasic acid metabolism - Pseudoalteromonas sp. NC201
KEGG pathway psen00660
Organism: Pseudoalteromonas sp. NC201 (Prokaryotes > Bacteria > other Gammaproteobacteria > Pseudoalteromonas)
Projected from a reference pathway through KEGG orthologs, so not all of it need apply to this organism.
Class: Metabolism > Carbohydrate metabolism

## Isoleucine biosynthesis, pyruvate => 2-oxobutanoate (module M00535, partly present)
1) Pyruvate => (R)-2-Methylmalate. Reaction R07399. No gene is listed for this step.
2) (R)-2-Methylmalate <=> 2-Methylmaleate. (R)-2-Methylmalate <=> 2-Methylmaleate + H2O (R03896, EC 4.2.1.35). Catalysed by 3-isopropylmalate/(R)-2-methylmalate dehydratase large subunit: leuC1 (PNC201_00605); 3-isopropylmalate/(R)-2-methylmalate dehydratase small subunit: leuD (PNC201_00610).
3) 2-Methylmaleate <=> D-erythro-3-Methylmalate. 2-Methylmaleate + H2O <=> D-erythro-3-Methylmalate (R03898, EC 4.2.1.35). Catalysed by 3-isopropylmalate/(R)-2-methylmalate dehydratase large subunit: leuC1; 3-isopropylmalate/(R)-2-methylmalate dehydratase small subunit: leuD.
4) D-erythro-3-Methylmalate <=> 2-Oxobutanoate. 2-Oxobutanoate + CO2 + NADH + H+ <=> D-erythro-3-Methylmalate + NAD+ (R00994, EC 1.1.1.85). Catalysed by 3-isopropylmalate dehydrogenase: leuB (PNC201_00600).

## Further reactions
- Pyruvate => (S)-2-Acetolactate. (S)-2-Acetolactate + CO2 <=> 2 Pyruvate (R00226, EC 2.2.1.6). Catalysed by acetolactate synthase I/II/III large subunit: ilvI (PNC201_19405), ilvG (PNC201_01225); acetolactate synthase I/III small subunit: ilvH (PNC201_19410); acetolactate synthase II small subunit: ilvM (PNC201_01230).
- Itaconate <=> Itaconyl-CoA. ATP + Itaconate + CoA <=> ADP + Orthophosphate + Itaconyl-CoA (R02404, EC 6.2.1.5). Catalysed by succinyl-CoA synthetase alpha subunit: sucD (PNC201_08025); succinyl-CoA synthetase beta subunit: sucC (PNC201_08020).
